Pelagibacter_ubique_HTCC1062_SEED_model (yw595/SEED): Thiamin biosynthesis
Organism: Candidatus Pelagibacter ubique HTCC1062
4 reactions and 3 genes.

reaction | equation | compartment | EC | gene rule | PMID
rxn02484: ATP:4-amino-5-hydroxymethyl-2-methylpyrimidine 5-phosphotransferase | ATP + Toxopyrimidine <=> ADP + 4-Amino-5-phosphomethyl-2-methylpyrimidine | cytosol | 2.7.1.49 | peg.1216 | -
rxn03108: ATP:4-amino-2-methyl-5-phosphomethylpyrimidine phosphotransferase | ATP + 4-Amino-5-phosphomethyl-2-methylpyrimidine <=> ADP + 4-Amino-2-methyl-5-diphosphomethylpyrimidine | cytosol | 2.7.4.7 | peg.1216 | -
rxn02305: 2-Methyl-4-amino-5-hydroxymethylpyrimidine-diphosphate:4-methyl-5- | H+ + 4-Methyl-5--2-phosphoethyl-thiazole + 4-Amino-2-methyl-5-diphosphomethylpyrimidine <=> PPi + Thiamine phosphate | cytosol | 2.5.1.3 | peg.1128 | -
rxn00438: ATP:thiamin-phosphate phosphotransferase | ATP + Thiamine phosphate <=> ADP + TPP | cytosol | 2.7.4.16 | peg.1252 | -